A KEGG organism pathway
Organism: Microterricola viridarii (Prokaryotes > Bacteria > Actinomycetota > Microterricola)
Derived from the reference map by orthology, which does not show that the pathway is active here.

[Reaction sequence 1]
1. GTP => 2,5-Diamino-6-(5-phospho-D-ribosylamino)pyrimidin-4(3H)-one. GTP + 4 H2O <=> Formate + 2,5-Diamino-6-(5-phospho-D-ribosylamino)pyrimidin-4(3H)-one + 2 Orthophosphate (R00425, EC 3.5.4.25). Catalysed by 3,4-dihydroxy 2-butanone 4-phosphate synthase / GTP cyclohydrolase II: AWU67_01660.
2. 2,5-Diamino-6-(5-phospho-D-ribosylamino)pyrimidin-4(3H)-one => 5-Amino-6-(5'-phosphoribosylamino)uracil. 2,5-Diamino-6-(5-phospho-D-ribosylamino)pyrimidin-4(3H)-one + H2O <=> 5-Amino-6-(5'-phosphoribosylamino)uracil + Ammonia (R03459, EC 3.5.4.26). Catalysed by diaminohydroxyphosphoribosylaminopyrimidine deaminase / 5-amino-6-(5-phosphoribosylamino)uracil reductase: AWU67_01670.
3. 5-Amino-6-(5'-phosphoribosylamino)uracil => 5-Amino-6-(5'-phospho-D-ribitylamino)uracil. 5-Amino-6-(5'-phospho-D-ribitylamino)uracil + NADP+ <=> 5-Amino-6-(5'-phosphoribosylamino)uracil + NADPH + H+ (R03458, EC 1.1.1.193). Catalysed by diaminohydroxyphosphoribosylaminopyrimidine deaminase / 5-amino-6-(5-phosphoribosylamino)uracil reductase: AWU67_01670.
4. 5-Amino-6-(5'-phospho-D-ribitylamino)uracil => 5-Amino-6-(1-D-ribitylamino)uracil. 5-Amino-6-(5'-phospho-D-ribitylamino)uracil + H2O <=> 5-Amino-6-(1-D-ribitylamino)uracil + Orthophosphate (R07280, EC 3.1.3.104). Catalysed by 5-amino-6-(5-phospho-D-ribitylamino)uracil phosphatase: AWU67_13730.
5. New starting compound: D-Ribulose 5-phosphate => L-3,4-Dihydroxybutan-2-one 4-phosphate. D-Ribulose 5-phosphate <=> L-3,4-Dihydroxybutan-2-one 4-phosphate + Formate (R07281, EC 4.1.99.12). Catalysed by 3,4-dihydroxy 2-butanone 4-phosphate synthase / GTP cyclohydrolase II: AWU67_01660.
6. 5-Amino-6-(1-D-ribitylamino)uracil + L-3,4-Dihydroxybutan-2-one 4-phosphate => 6,7-Dimethyl-8-(D-ribityl)lumazine. 5-Amino-6-(1-D-ribitylamino)uracil + L-3,4-Dihydroxybutan-2-one 4-phosphate <=> 6,7-Dimethyl-8-(D-ribityl)lumazine + 2 H2O + Orthophosphate (R04457, EC 2.5.1.78). Catalysed by 6,7-dimethyl-8-ribityllumazine synthase: AWU67_01655.
7. 6,7-Dimethyl-8-(D-ribityl)lumazine => Riboflavin. 2 6,7-Dimethyl-8-(D-ribityl)lumazine <=> Riboflavin + 5-Amino-6-(1-D-ribitylamino)uracil (R00066, EC 2.5.1.9). Catalysed by riboflavin synthase: AWU67_01665.
8. Riboflavin => FMN. ATP + Riboflavin <=> ADP + FMN (R00549, EC 2.7.1.26). Catalysed by riboflavin kinase / FMN adenylyltransferase: AWU67_03660.
9. FMN => FAD. ATP + FMN <=> Diphosphate + FAD (R00161, EC 2.7.7.2). Catalysed by riboflavin kinase / FMN adenylyltransferase: AWU67_03660.

[Reaction sequence 2]
1. L-Aspartate => Iminoaspartate. L-Aspartate + Oxygen <=> Iminoaspartate + Hydrogen peroxide (R00481, EC 1.4.3.16). Catalysed by L-aspartate oxidase: AWU67_09310. Alternatively: L-Aspartate + NAD+ <=> Iminoaspartate + NADH + H+ (R07410, EC 1.4.1.21). Catalysed by aspartate dehydrogenase: AWU67_16660. Alternatively: L-Aspartate + NADP+ <=> Iminoaspartate + NADPH + H+ (R07407, EC 1.4.1.21). Catalysed by aspartate dehydrogenase: AWU67_16660.
2. Iminoaspartate => Quinolinate. Quinolinate + 2 H2O + Orthophosphate <=> Iminoaspartate + Glycerone phosphate (R04292, EC 2.5.1.72). Catalysed by quinolinate synthase: AWU67_09305.
3. Quinolinate => Nicotinate D-ribonucleotide. Nicotinate D-ribonucleotide + Diphosphate + CO2 <=> Quinolinate + 5-Phospho-alpha-D-ribose 1-diphosphate (R03348, EC 2.4.2.19). Catalysed by nicotinate-nucleotide pyrophosphorylase (carboxylating): AWU67_09315.
4. Nicotinate D-ribonucleotide => Deamino-NAD+. ATP + Nicotinate D-ribonucleotide <=> Diphosphate + Deamino-NAD+ (R03005, EC 2.7.7.18). Catalysed by nicotinate-nucleotide adenylyltransferase: AWU67_05760.
5. Deamino-NAD+ => NAD+. ATP + Deamino-NAD+ + Ammonia <=> AMP + Diphosphate + NAD+ (R00189, EC 6.3.1.5). Catalysed by NAD+ synthase: AWU67_04630.

[Reaction sequence 3]
1. UMP <=> UDP. ATP + UMP <=> ADP + UDP (R00158, EC 2.7.4.22). Catalysed by uridylate kinase: pyrH (AWU67_04275).
2. UDP <=> UTP. ATP + UDP <=> ADP + UTP (R00156, EC 2.7.4.6). Catalysed by nucleoside-diphosphate kinase: AWU67_05710.
3. UTP => CTP. ATP + UTP + Ammonia <=> ADP + Orthophosphate + CTP (R00571, EC 6.3.4.2). Catalysed by CTP synthase: AWU67_08605. Alternatively: ATP + UTP + L-Glutamine + H2O <=> ADP + Orthophosphate + CTP + L-Glutamate (R00573, EC 6.3.4.2). Catalysed by CTP synthase: AWU67_08605.
4. CTP <=> CDP. ATP + CDP <=> ADP + CTP (R00570, EC 2.7.4.6). Catalysed by nucleoside-diphosphate kinase: AWU67_05710.

[Reaction sequence 4]
1. L-Valine <=> 3-Methyl-2-oxobutanoic acid. L-Valine + 2-Oxoglutarate <=> 3-Methyl-2-oxobutanoic acid + L-Glutamate (R01214, EC 2.6.1.42). Catalysed by branched-chain amino acid aminotransferase: AWU67_03865.
2. 3-Methyl-2-oxobutanoic acid => 2-Dehydropantoate. 5,10-Methylenetetrahydrofolate + 3-Methyl-2-oxobutanoic acid + H2O <=> Tetrahydrofolate + 2-Dehydropantoate (R01226, EC 2.1.2.11). Catalysed by 3-methyl-2-oxobutanoate hydroxymethyltransferase: AWU67_06495.
3. 2-Dehydropantoate => (R)-Pantoate. (R)-Pantoate + NADP+ <=> 2-Dehydropantoate + NADPH + H+ (R02472, EC 1.1.1.169). Catalysed by 2-dehydropantoate 2-reductase: AWU67_03640.
4. New starting compound: L-Aspartate => beta-Alanine. L-Aspartate <=> beta-Alanine + CO2 (R00489, EC 4.1.1.11). Catalysed by aspartate 1-decarboxylase: AWU67_14970.
5. (R)-Pantoate + beta-Alanine => Pantothenate. ATP + (R)-Pantoate + beta-Alanine <=> AMP + Diphosphate + Pantothenate (R02473, EC 6.3.2.1). Catalysed by pantoate--beta-alanine ligase: AWU67_00435.

[Reaction sequence 5]
1. Pantothenate => D-4'-Phosphopantothenate. ATP + Pantothenate <=> ADP + D-4'-Phosphopantothenate (R03018, EC 2.7.1.33). Catalysed by type I pantothenate kinase: AWU67_01185.
2. D-4'-Phosphopantothenate => (R)-4'-Phosphopantothenoyl-L-cysteine. CTP + D-4'-Phosphopantothenate + L-Cysteine <=> CMP + Diphosphate + (R)-4'-Phosphopantothenoyl-L-cysteine (R04231, EC 6.3.2.5). Catalysed by phosphopantothenoylcysteine decarboxylase / phosphopantothenate---cysteine ligase: AWU67_05285.
3. (R)-4'-Phosphopantothenoyl-L-cysteine => Pantetheine 4'-phosphate. (R)-4'-Phosphopantothenoyl-L-cysteine <=> Pantetheine 4'-phosphate + CO2 (R03269, EC 4.1.1.36). Catalysed by phosphopantothenoylcysteine decarboxylase / phosphopantothenate---cysteine ligase: AWU67_05285.
4. Pantetheine 4'-phosphate => Dephospho-CoA. ATP + Pantetheine 4'-phosphate <=> Diphosphate + Dephospho-CoA (R03035, EC 2.7.7.3). Catalysed by pantetheine-phosphate adenylyltransferase: AWU67_04045.
5. Dephospho-CoA => CoA. ATP + Dephospho-CoA <=> ADP + CoA (R00130, EC 2.7.1.24). Catalysed by dephospho-CoA kinase: AWU67_05450.

[Reaction sequence 6]
1. IMP => N6-(1,2-Dicarboxyethyl)-AMP. GTP + IMP + L-Aspartate <=> GDP + Orthophosphate + N6-(1,2-Dicarboxyethyl)-AMP (R01135, EC 6.3.4.4). Catalysed by adenylosuccinate synthase: AWU67_16250.
2. N6-(1,2-Dicarboxyethyl)-AMP => AMP. N6-(1,2-Dicarboxyethyl)-AMP <=> Fumarate + AMP (R01083, EC 4.3.2.2). Catalysed by adenylosuccinate lyase: AWU67_14325.
3. AMP => ADP. ATP + AMP <=> 2 ADP (R00127, EC 2.7.4.3). Catalysed by adenylate kinase: AWU67_01115.
4. ADP => ATP. ATP + NDP <=> ADP + Nucleoside triphosphate (R00331, EC 2.7.4.6). Catalysed by nucleoside-diphosphate kinase: AWU67_05710.

[Reaction sequence 7 (genes listed for only part of it)]
1. L-Glutamate => L-Glutamyl-tRNA(Glu). tRNA(Glu) + L-Glutamate + ATP <=> L-Glutamyl-tRNA(Glu) + Diphosphate + AMP (R05578, EC 6.1.1.17). Catalysed by glutamyl-tRNA synthetase: AWU67_03890.
2. L-Glutamyl-tRNA(Glu) => (S)-4-Amino-5-oxopentanoate. Reaction R04109. No gene is listed for this step.
3. (S)-4-Amino-5-oxopentanoate => 5-Aminolevulinate. 5-Aminolevulinate <=> (S)-4-Amino-5-oxopentanoate (R02272, EC 5.4.3.8). Catalysed by glutamate-1-semialdehyde 2,1-aminomutase: AWU67_14945.
4. 5-Aminolevulinate => Porphobilinogen. 2 5-Aminolevulinate <=> Porphobilinogen + 2 H2O (R00036, EC 4.2.1.24). Catalysed by porphobilinogen synthase: AWU67_14940.
5. Porphobilinogen => Hydroxymethylbilane. 4 Porphobilinogen + H2O <=> Hydroxymethylbilane + 4 Ammonia (R00084, EC 2.5.1.61). Catalysed by hydroxymethylbilane synthase: AWU67_14890.
6. Hydroxymethylbilane => Uroporphyrinogen III. Hydroxymethylbilane <=> Uroporphyrinogen III + H2O (R03165, EC 4.2.1.75). Catalysed by uroporphyrinogen-III synthase: AWU67_14895.
7. Uroporphyrinogen III => Coproporphyrinogen III. Uroporphyrinogen III <=> Coproporphyrinogen III + 4 CO2 (R03197, EC 4.1.1.37). Catalysed by uroporphyrinogen decarboxylase: AWU67_14855.
8. Coproporphyrinogen III => Protoporphyrinogen IX. Reaction R03220 or R06895. No gene is listed for this step.
9. Protoporphyrinogen IX => Protoporphyrin. Protoporphyrinogen IX + 3 Oxygen <=> Protoporphyrin + 3 Hydrogen peroxide (R03222, EC 1.3.3.4). Catalysed by protoporphyrinogen/coproporphyrinogen III oxidase: AWU67_14860.
10. Protoporphyrin => Heme. Protoporphyrin + Fe2+ <=> Heme + 2 H+ (R00310, EC 4.98.1.1). Catalysed by protoporphyrin/coproporphyrin ferrochelatase: AWU67_03845, AWU67_14885.

[Reaction sequence 8 (genes listed for only part of it)]
1. GTP => 2,5-Diamino-6-(5-phospho-D-ribosylamino)pyrimidin-4(3H)-one. Reaction R00425 (AWU67_01660), as in step 1 of reaction sequence 1.
2. 2,5-Diamino-6-(5-phospho-D-ribosylamino)pyrimidin-4(3H)-one => Dihydroneopterin phosphate. Reaction R11072. No gene is listed for this step.
3. Dihydroneopterin phosphate => 7,8-Dihydroneopterin. Reaction R04621. No gene is listed for this step.
4. 7,8-Dihydroneopterin => 6-(Hydroxymethyl)-7,8-dihydropterin. 7,8-Dihydroneopterin <=> Glycolaldehyde + 6-(Hydroxymethyl)-7,8-dihydropterin (R03504, EC 4.1.2.25). Catalysed by 7,8-dihydroneopterin aldolase/epimerase/oxygenase: AWU67_00405.
5. 6-(Hydroxymethyl)-7,8-dihydropterin => 6-Hydroxymethyl-7,8-dihydropterin diphosphate. ATP + 6-(Hydroxymethyl)-7,8-dihydropterin <=> AMP + 6-Hydroxymethyl-7,8-dihydropterin diphosphate (R03503, EC 2.7.6.3). Catalysed by 2-amino-4-hydroxy-6-hydroxymethyldihydropteridine diphosphokinase: AWU67_00410.
6. From the product of step 4: 6-(Hydroxymethyl)-7,8-dihydropterin => Dihydropteroate. 6-(Hydroxymethyl)-7,8-dihydropterin + 4-Aminobenzoate <=> Dihydropteroate + H2O (R03066, EC 2.5.1.15). Catalysed by dihydropteroate synthase: AWU67_00400.
7. From the product of step 5: 6-Hydroxymethyl-7,8-dihydropterin diphosphate => Dihydropteroate. 6-Hydroxymethyl-7,8-dihydropterin diphosphate + 4-Aminobenzoate <=> Diphosphate + Dihydropteroate (R03067, EC 2.5.1.15). Catalysed by dihydropteroate synthase: AWU67_00400.
8. Dihydropteroate => Dihydrofolate. ATP + Dihydropteroate + L-Glutamate <=> ADP + Orthophosphate + Dihydrofolate (R02237, EC 6.3.2.12, 6.3.2.17). Catalysed by dihydrofolate synthase / folylpolyglutamate synthase: AWU67_05700.
9. Dihydrofolate <=> Tetrahydrofolate. Tetrahydrofolate + NAD+ <=> Dihydrofolate + NADH + H+ (R00936, EC 1.5.1.3). Catalysed by dihydrofolate reductase: AWU67_08900. Alternatively: Tetrahydrofolate + NADP+ <=> Dihydrofolate + NADPH + H+ (R00939, EC 1.5.1.3). Catalysed by dihydrofolate reductase: AWU67_08900.

[Reaction sequence 9 (genes listed for only part of it)]
1. L-Glutamyl-tRNA(Glu) => (S)-4-Amino-5-oxopentanoate. Reaction R04109. No gene is listed for this step.
2. (S)-4-Amino-5-oxopentanoate => 5-Aminolevulinate. Reaction R02272 (AWU67_14945), as in step 3 of reaction sequence 7.
3. 5-Aminolevulinate => Porphobilinogen. Reaction R00036 (AWU67_14940), as in step 4 of reaction sequence 7.
4. Porphobilinogen => Hydroxymethylbilane. Reaction R00084 (AWU67_14890), as in step 5 of reaction sequence 7.
5. Hydroxymethylbilane => Uroporphyrinogen III. Reaction R03165 (AWU67_14895), as in step 6 of reaction sequence 7.
6. Uroporphyrinogen III => Coproporphyrinogen III. Reaction R03197 (AWU67_14855), as in step 7 of reaction sequence 7.
7. Coproporphyrinogen III => Coproporphyrin III. Coproporphyrinogen III + 3 Oxygen <=> Coproporphyrin III + 3 Hydrogen peroxide (R04178, EC 1.3.3.15). Catalysed by protoporphyrinogen/coproporphyrinogen III oxidase: AWU67_14860.
8. Coproporphyrin III => Fe-coproporphyrin III. Fe-coproporphyrin III + 2 H+ <=> Coproporphyrin III + Fe2+ (R11329, EC 4.99.1.9). Catalysed by protoporphyrin/coproporphyrin ferrochelatase: AWU67_03845, AWU67_14885.
9. Fe-coproporphyrin III => Heme. Reaction R11522. No gene is listed for this step.

[Reaction sequence 10 (genes listed for only part of it)]
1. Chorismate <=> Isochorismate (R01717, EC 5.4.4.2). Catalysed by menaquinone-specific isochorismate synthase: AWU67_13285.
2. Isochorismate => 2-Succinyl-5-enolpyruvyl-6-hydroxy-3-cyclohexene-1-carboxylate. Isochorismate + 2-Oxoglutarate <=> 2-Succinyl-5-enolpyruvyl-6-hydroxy-3-cyclohexene-1-carboxylate + CO2 (R08165, EC 2.2.1.9). Catalysed by 2-succinyl-5-enolpyruvyl-6-hydroxy-3-cyclohexene-1-carboxylate synthase: AWU67_13295.
3. 2-Succinyl-5-enolpyruvyl-6-hydroxy-3-cyclohexene-1-carboxylate => (1R,6R)-6-Hydroxy-2-succinylcyclohexa-2,4-diene-1-carboxylate. Reaction R08166. No gene is listed for this step.
4. (1R,6R)-6-Hydroxy-2-succinylcyclohexa-2,4-diene-1-carboxylate => 2-Succinylbenzoate. 2-Succinylbenzoate + H2O <=> (1R,6R)-6-Hydroxy-2-succinylcyclohexa-2,4-diene-1-carboxylate (R04031, EC 4.2.1.113). Catalysed by o-succinylbenzoate synthase: AWU67_08225, AWU67_10730, AWU67_13325.
5. 2-Succinylbenzoate => 2-Succinylbenzoyl-CoA. ATP + 2-Succinylbenzoate + CoA <=> AMP + Diphosphate + 2-Succinylbenzoyl-CoA (R04030, EC 6.2.1.26). Catalysed by o-succinylbenzoate---CoA ligase: AWU67_13315.
6. 2-Succinylbenzoyl-CoA => 1,4-Dihydroxy-2-naphthoyl-CoA. 2-Succinylbenzoyl-CoA <=> 1,4-Dihydroxy-2-naphthoyl-CoA + H2O (R07263, EC 4.1.3.36). Catalysed by naphthoate synthase: AWU67_13320.
7. 1,4-Dihydroxy-2-naphthoyl-CoA => 1,4-Dihydroxy-2-naphthoate. Reaction R07262. No gene is listed for this step.
8. 1,4-Dihydroxy-2-naphthoate + all-trans-Polyprenyl diphosphate => Demethylmenaquinol. all-trans-Polyprenyl diphosphate + 1,4-Dihydroxy-2-naphthoate <=> Demethylmenaquinol + Diphosphate + CO2 (R10757, EC 2.5.1.74). Catalysed by 1,4-dihydroxy-2-naphthoate polyprenyltransferase: AWU67_13310.
9. Demethylmenaquinol => Menaquinol. Reaction R09736. No gene is listed for this step.

[Reaction sequence 11 (genes listed for only part of it)]
1. L-Tryptophan => L-Formylkynurenine. L-Tryptophan + Oxygen <=> L-Formylkynurenine (R00678, EC 1.13.11.11). Catalysed by tryptophan 2,3-dioxygenase: AWU67_16410.
2. L-Formylkynurenine => L-Kynurenine. Reaction R01959. No gene is listed for this step.
3. L-Kynurenine => 3-Hydroxy-L-kynurenine. Reaction R01960. No gene is listed for this step.
4. 3-Hydroxy-L-kynurenine => 3-Hydroxyanthranilate. 3-Hydroxy-L-kynurenine + H2O <=> 3-Hydroxyanthranilate + L-Alanine (R02668, EC 3.7.1.3). Catalysed by kynureninase: AWU67_16400, AWU67_16710.
5. 3-Hydroxyanthranilate => 2-Amino-3-carboxymuconate semialdehyde. 3-Hydroxyanthranilate + Oxygen <=> 2-Amino-3-carboxymuconate semialdehyde (R02665, EC 1.13.11.6). Catalysed by 3-hydroxyanthranilate 3,4-dioxygenase: AWU67_16700.
6. 2-Amino-3-carboxymuconate semialdehyde => Quinolinate. Quinolinate + H2O <=> 2-Amino-3-carboxymuconate semialdehyde (R04293). Non-enzymatic.
7. Quinolinate => Nicotinate D-ribonucleotide. Reaction R03348 (AWU67_09315), as in step 3 of reaction sequence 2.
8. Nicotinate D-ribonucleotide => Deamino-NAD+. Reaction R03005 (AWU67_05760), as in step 4 of reaction sequence 2.
9. Deamino-NAD+ => NAD+. Reaction R00189 (AWU67_04630), as in step 5 of reaction sequence 2.

[Reaction sequence 12 (genes listed for only part of it)]
1. Tetrahydrofolate => 5,10-Methylenetetrahydrofolate. 5,10-Methylenetetrahydrofolate + Glycine + H2O <=> Tetrahydrofolate + L-Serine (R00945, EC 2.1.2.1). Catalysed by glycine hydroxymethyltransferase: AWU67_01585.
2. 5,10-Methylenetetrahydrofolate <=> 5,10-Methenyltetrahydrofolate. 5,10-Methylenetetrahydrofolate + NADP+ <=> 5,10-Methenyltetrahydrofolate + NADPH (R01220, EC 1.5.1.5). Catalysed by methylenetetrahydrofolate dehydrogenase (NADP+) / methenyltetrahydrofolate cyclohydrolase: AWU67_01590.
3. 5,10-Methenyltetrahydrofolate <=> 10-Formyltetrahydrofolate. 5,10-Methenyltetrahydrofolate + H2O <=> 10-Formyltetrahydrofolate + H+ (R01655, EC 3.5.4.9). Catalysed by methylenetetrahydrofolate dehydrogenase (NADP+) / methenyltetrahydrofolate cyclohydrolase: AWU67_01590.
4. 10-Formyltetrahydrofolate => Tetrahydrofolate. Reaction R00943. No gene is listed for this step.

[Reaction sequence 13 (genes listed for only part of it)]
1. 5-Amino-6-(1-D-ribitylamino)uracil => 5-Amino-5-(4-hydroxybenzyl)-6-(D-ribitylimino)-5,6-dihydrouracil. Reaction R12161. No gene is listed for this step.
2. 5-Amino-5-(4-hydroxybenzyl)-6-(D-ribitylimino)-5,6-dihydrouracil => 7,8-Didemethyl-8-hydroxy-5-deazariboflavin. Reaction R12162. No gene is listed for this step.
3. New starting compound: (2S)-2-Phospholactate => (2S)-Lactyl-2-diphospho-5'-guanosine. (2S)-2-Phospholactate + GTP <=> (2S)-Lactyl-2-diphospho-5'-guanosine + Diphosphate (R09397, EC 2.7.7.68). Catalysed by 2-phospho-L-lactate/phosphoenolpyruvate guanylyltransferase: AWU67_15855.
4. (2S)-Lactyl-2-diphospho-5'-guanosine + 7,8-Didemethyl-8-hydroxy-5-deazariboflavin => Coenzyme F420-0. Reaction R09398. No gene is listed for this step.
5. Coenzyme F420-0 => Coenzyme F420-1. Coenzyme F420-0 + GTP + L-Glutamate <=> Coenzyme F420-1 + GDP + Orthophosphate (R09399, EC 6.3.2.31). Catalysed by coenzyme F420-0:L-glutamate ligase / coenzyme F420-1:gamma-L-glutamate ligase: AWU67_15835.
6. Coenzyme F420-1 => Coenzyme F420. Coenzyme F420-1 + GTP + L-Glutamate <=> Coenzyme F420 + GDP + Orthophosphate (R09400, EC 6.3.2.34). Catalysed by coenzyme F420-0:L-glutamate ligase / coenzyme F420-1:gamma-L-glutamate ligase: AWU67_15835.

[Further reactions]
  Malonyl-[acp] methyl ester => 3-Ketoglutaryl-[acp] methyl ester. Malonyl-[acp] methyl ester + Malonyl-[acyl-carrier protein] <=> 3-Ketoglutaryl-[acp] methyl ester + CO2 + Acyl-carrier protein (R10115, EC 2.3.1.179). Catalysed by 3-oxoacyl-[acyl-carrier-protein] synthase II: AWU67_06635.
  3-Ketoglutaryl-[acp] methyl ester => 3-Hydroxyglutaryl-[acp] methyl ester. 3-Ketoglutaryl-[acp] methyl ester + NADPH + H+ <=> 3-Hydroxyglutaryl-[acp] methyl ester + NADP+ (R10116, EC 1.1.1.100). Catalysed by 3-oxoacyl-[acyl-carrier protein] reductase: AWU67_09930.
  Glutaryl-[acp] methyl ester => 3-Ketopimeloyl-[acp] methyl ester. Glutaryl-[acp] methyl ester + Malonyl-[acyl-carrier protein] <=> 3-Ketopimeloyl-[acp] methyl ester + CO2 + Acyl-carrier protein (R10119, EC 2.3.1.179). Catalysed by 3-oxoacyl-[acyl-carrier-protein] synthase II: AWU67_06635.
  3-Ketopimeloyl-[acp] methyl ester => 3-Hydroxypimeloyl-[acp] methyl ester. 3-Ketopimeloyl-[acp] methyl ester + NADPH + H+ <=> 3-Hydroxypimeloyl-[acp] methyl ester + NADP+ (R10120, EC 1.1.1.100). Catalysed by 3-oxoacyl-[acyl-carrier protein] reductase: AWU67_09930.
  Thiamin monophosphate => Thiamin diphosphate. ATP + Thiamin monophosphate <=> ADP + Thiamin diphosphate (R00617, EC 2.7.4.16). Catalysed by thiamine-monophosphate kinase: AWU67_04015.
  D-Fructose 6-phosphate => D-Mannose 6-phosphate. D-Mannose 6-phosphate <=> D-Fructose 6-phosphate (R00772, EC 5.3.1.8). Catalysed by mannose-6-phosphate isomerase: AWU67_02105.
  D-Glucose 1-phosphate => UDP-glucose. UTP + D-Glucose 1-phosphate <=> Diphosphate + UDP-glucose (R00289, EC 2.7.7.9). Catalysed by UTP--glucose-1-phosphate uridylyltransferase: AWU67_10660.
  UDP-glucose => UDP-glucuronate. UDP-glucose + H2O + 2 NAD+ <=> UDP-glucuronate + 2 NADH + 2 H+ (R00286, EC 1.1.1.22). Catalysed by UDPglucose 6-dehydrogenase: AWU67_12725.
  2-Oxo-3-hydroxy-4-phosphobutanoate <=> O-Phospho-4-hydroxy-L-threonine. O-Phospho-4-hydroxy-L-threonine + 2-Oxoglutarate <=> 2-Oxo-3-hydroxy-4-phosphobutanoate + L-Glutamate (R05085, EC 2.6.1.52). Catalysed by phosphoserine aminotransferase: AWU67_10835.
  L-Glutamine => Carbamoyl phosphate. 2 ATP + L-Glutamine + HCO3- + H2O <=> 2 ADP + Orthophosphate + L-Glutamate + Carbamoyl phosphate (R00575, EC 6.3.5.5). Catalysed by carbamoyl-phosphate synthase large subunit: carB (AWU67_05265); carbamoyl-phosphate synthase small subunit: AWU67_05260.
  Carbamoyl phosphate => N-Carbamoyl-L-aspartate. Carbamoyl phosphate + L-Aspartate <=> Orthophosphate + N-Carbamoyl-L-aspartate (R01397, EC 2.1.3.2). Catalysed by aspartate carbamoyltransferase catalytic subunit: AWU67_05245.
  N-Carbamoyl-L-aspartate => (S)-Dihydroorotate. (S)-Dihydroorotate + H2O <=> N-Carbamoyl-L-aspartate (R01993, EC 3.5.2.3). Catalysed by dihydroorotase: AWU67_05250, AWU67_15885.
  Orotate + 5-Phospho-alpha-D-ribose 1-diphosphate => Orotidine 5'-phosphate. Orotidine 5'-phosphate + Diphosphate <=> Orotate + 5-Phospho-alpha-D-ribose 1-diphosphate (R01870, EC 2.4.2.10). Catalysed by orotate phosphoribosyltransferase: AWU67_16120.
  Orotidine 5'-phosphate => UMP. Orotidine 5'-phosphate <=> UMP + CO2 (R00965, EC 4.1.1.23). Catalysed by orotidine-5'-phosphate decarboxylase: AWU67_05270.
  3-Aminopropanal => beta-Alanine. 3-Aminopropanal + NAD+ + H2O <=> beta-Alanine + NADH + H+ (R00904, EC 1.2.1.3). Catalysed by aldehyde dehydrogenase (NAD+): AWU67_03690.
  D-Ribose 5-phosphate + D-Glyceraldehyde 3-phosphate + L-Glutamine => Pyridoxal phosphate. D-Ribose 5-phosphate + D-Glyceraldehyde 3-phosphate + L-Glutamine <=> Pyridoxal phosphate + L-Glutamate + 3 H2O + Orthophosphate (R10089, EC 4.3.3.6). Catalysed by pyridoxal 5'-phosphate synthase pdxS subunit: AWU67_05080; pyridoxal 5'-phosphate synthase pdxT subunit: AWU67_05085.
  Chorismate => 4-Amino-4-deoxychorismate. Chorismate + L-Glutamine <=> 4-Amino-4-deoxychorismate + L-Glutamate (R01716, EC 2.6.1.85). Catalysed by para-aminobenzoate synthetase component II: AWU67_14600; para-aminobenzoate synthetase component I: AWU67_07225.
  4-Amino-4-deoxychorismate => 4-Aminobenzoate. 4-Amino-4-deoxychorismate <=> 4-Aminobenzoate + Pyruvate (R05553, EC 4.1.3.38). Catalysed by 4-amino-4-deoxychorismate lyase: AWU67_11070.
  Phylloquinone => Phylloquinol. Phylloquinone + NADH + H+ <=> Phylloquinol + NAD+ (R03816, EC 1.6.5.2). Catalysed by NAD(P)H dehydrogenase (quinone): AWU67_10040, AWU67_13215.
  Heme => Heme O. Heme + H2O + trans,trans-Farnesyl diphosphate <=> Heme O + Diphosphate (R07411, EC 2.5.1.141). Catalysed by heme o synthase: AWU67_05545.
  Heme O => Heme A. Heme O + H2O + 2 Acceptor <=> Heme A + 2 Reduced acceptor (R07412, EC 1.17.99.9). Catalysed by heme a synthase: AWU67_05550.
  GTP => 7,8-Dihydroneopterin 3'-triphosphate. GTP + H2O <=> 7,8-Dihydroneopterin 3'-triphosphate + Formate (R00424, EC 3.5.4.16). Catalysed by GTP cyclohydrolase IA: AWU67_00395, AWU67_10885.
  Menaquinone => Menaquinol. Menaquinone + H+ + NADH <=> Menaquinol + NAD+ (R02964, EC 1.6.5.2). Catalysed by NAD(P)H dehydrogenase (quinone): AWU67_10040, AWU67_13215.
  NAD+ => NADP+. ATP + NAD+ <=> ADP + NADP+ (R00104, EC 2.7.1.23). Catalysed by NAD+ kinase: AWU67_08625.
  Dihydrofolate <=> Folate. Dihydrofolate + NAD+ <=> Folate + NADH + H+ (R02235, EC 1.5.1.3). Catalysed by dihydrofolate reductase: AWU67_08900.
  Folate => Tetrahydrofolate. Tetrahydrofolate + 2 NAD+ <=> Folate + 2 NADH + 2 H+ (R00937, EC 1.5.1.3). Catalysed by dihydrofolate reductase: AWU67_08900.
  Tetrahydrofolate <=> THF-L-glutamate. ATP + Tetrahydrofolate + L-Glutamate <=> ADP + Orthophosphate + THF-L-glutamate (R00942, EC 6.3.2.17). Catalysed by dihydrofolate synthase / folylpolyglutamate synthase: AWU67_05700.
  Folate => Tetrahydrofolate. Tetrahydrofolate + 2 NADP+ <=> Folate + 2 NADPH + 2 H+ (R00940, EC 1.5.1.3). Catalysed by dihydrofolate reductase: AWU67_08900.
  Dihydrofolate <=> Folate. Dihydrofolate + NADP+ <=> Folate + NADPH + H+ (R02236, EC 1.5.1.3). Catalysed by dihydrofolate reductase: AWU67_08900.
  Enzyme N6-(dihydrolipoyl)lysine <=> Enzyme N6-(lipoyl)lysine. Enzyme N6-(dihydrolipoyl)lysine + NAD+ <=> Enzyme N6-(lipoyl)lysine + NADH + H+ (R07618, EC 1.8.1.4). Catalysed by dihydrolipoyl dehydrogenase: AWU67_06455.
  Pyridoxal <=> Pyridoxal phosphate. ATP + Pyridoxal <=> ADP + Pyridoxal phosphate (R00174, EC 2.7.1.35). Catalysed by pyridoxine kinase: AWU67_08415.
  L-Methionine => S-Adenosyl-L-methionine. Orthophosphate + Diphosphate + S-Adenosyl-L-methionine <=> ATP + L-Methionine + H2O (R00177, EC 2.5.1.6). Catalysed by S-adenosylmethionine synthetase: AWU67_05290.
  Nicotinamide => Nicotinate. Nicotinamide + H2O <=> Nicotinate + Ammonia (R01268, EC 3.5.1.19). Catalysed by nicotinamidase/pyrazinamidase: AWU67_11445.
  Nicotinate => Nicotinate D-ribonucleotide. Nicotinate D-ribonucleotide + Diphosphate + ADP + Orthophosphate <=> Nicotinate + 5-Phospho-alpha-D-ribose 1-diphosphate + ATP + H2O + H+ (R01724, EC 6.3.4.21). Catalysed by nicotinate phosphoribosyltransferase: AWU67_03225.
  Pyridoxine <=> Pyridoxine phosphate. ATP + Pyridoxine <=> ADP + Pyridoxine phosphate (R01909, EC 2.7.1.35). Catalysed by pyridoxine kinase: AWU67_08415.
  L-Cysteine => [Enzyme]-S-sulfanylcysteine. [Enzyme]-cysteine + L-Cysteine <=> [Enzyme]-S-sulfanylcysteine + L-Alanine (R07460, EC 2.8.1.7). Catalysed by cysteine desulfurase: AWU67_04350.
  Octanoic acid => [Lipoyl-carrier protein E2]-N6-octanoyl-L-lysine. ATP + Octanoic acid + Lipoyl-carrier protein E2 <=> [Lipoyl-carrier protein E2]-N6-octanoyl-L-lysine + AMP + Diphosphate (R12429, EC 6.3.1.20). Catalysed by lipoate---protein ligase: AWU67_13835.
  7,8-Dihydrobiopterin => Tetrahydrobiopterin. Tetrahydrobiopterin + NADP+ <=> 7,8-Dihydrobiopterin + NADPH + H+ (R11765, EC 1.5.1.3). Catalysed by dihydrofolate reductase: AWU67_08900.
  THF-polyglutamate <=> THF-polyglutamate. ATP + THF-polyglutamate(n) + L-Glutamate <=> ADP + Orthophosphate + THF-polyglutamate(n+1) (R04241, EC 6.3.2.17). Catalysed by dihydrofolate synthase / folylpolyglutamate synthase: AWU67_05700.

Name of this pathway: Biosynthesis of cofactors - Microterricola viridarii
KEGG pathway mvd01240
Class: Pathway map

[Modules complete in this genome]
  Riboflavin biosynthesis, plants and bacteria, GTP => riboflavin/FMN/FAD (M00125)
  Adenine ribonucleotide biosynthesis, IMP => ADP,ATP (M00049)
  Pyrimidine ribonucleotide biosynthesis, UMP => UDP/UTP,CDP/CTP (M00052)
  NAD biosynthesis, aspartate => quinolinate => NAD (M00115)
  Pantothenate biosynthesis, valine/L-aspartate => pantothenate (M00119)
  Coenzyme A biosynthesis, pantothenate => CoA (M00120)
  Pyridoxal phosphate biosynthesis, R5P + glyceraldehyde-3P + glutamine => pyridoxal-P (M00916)
